One subsystem of SRR9220487.asm1 (Gibbons-Lab/2021_microbiome_course_data), a genome-scale metabolic model of an organism or community that the file does not name: 5 reactions and 2 genes.
The model file names no subsystems; reactions are grouped by the subsystem or pathway that their identifiers have in BiGG, VMH, KEGG or MetaCyc, so a group may be only a fragment of its pathway.

reaction | equation | compartment | EC | gene rule | PMID
Beta ureidopropionase | 3-Ureidoisobutyrate + H2O + 2 H+ => L-3-Amino-isobutanoate + CO2 + Ammonium | cytosol | - | - | -
Urate oxidase | H2O + O2 + Urate => 5-Hydroxyisourate + Hydrogen peroxide + H+ | cytosol | 1.7.3.3 | k141_50_27 | -
Hydroxyisourate hydrolase | 5-Hydroxyisourate + H2O <=> 5-Hydroxy-2-oxo-4-ureido-2,5-dihydro-1H-imidazole-5-carboxylate | cytosol | 3.5.2.17 | k141_32_62 | -
2 oxo 4 hydroxy 4 carboxy 5 ureidoimidazoline decarboxylase  alltn R producing | 5-Hydroxy-2-oxo-4-ureido-2,5-dihydro-1H-imidazole-5-carboxylate + H+ => Allantoin + CO2 | cytosol | - | none (spontaneous) | -
Allantoin racemase | Allantoin (alltn__R_c) <=> Allantoin (alltn_c) | cytosol | - | - | -

Subsystem: Alternate Carbon and Nitrogen source, Nucleotide Metabolism